Starch and sucrose metabolism in Saccharomyces cerevisiae S288C
Subsystem of Model Exported from COBRA Toolbox (hongzhonglu/yeast_GEM_multi_omics_analysis), a genome-scale metabolic model of Saccharomyces cerevisiae S288C. It holds 10 reactions and 23 genes.

1. 1,3-beta-glucan synthase (r_0005)
   UDP-D-glucose -> (1->3)-beta-D-glucan + H+ + UDP  (cytoplasm)
   Genes: (RHO1 and FKS1) or (RHO1 and GSC2) or (RHO1 and FKS3)
   Note: MetaNetX ID curated (PR #220)

2. 1,6-beta-glucan synthase (r_0006)
   UDP-D-glucose -> (1->6)-beta-D-glucan + H+ + UDP  (cytoplasm)
   Genes: SKN1 or KRE6

3. alpha,alpha-trehalase (r_0193)
   H2O + trehalose -> 2 D-glucose  (cytoplasm)
   Genes: ATH1 or NTH2

4. alpha,alpha-trehalose-phosphate synthase (UDP-forming) (r_0195)
   D-glucose 6-phosphate + UDP-D-glucose -> alpha,alpha-trehalose 6-phosphate + H+ + UDP  (cytoplasm)
   Genes: (TPS1 and TPS2 and TSL1) or (TPS1 and TPS2 and TPS3)
   Note: MetaNetX ID curated (PR #220)

5. trehalose-phosphatase (r_1051)
   alpha,alpha-trehalose 6-phosphate + H2O -> phosphate + trehalose  (cytoplasm)
   Genes: (TPS1 and TPS2 and TSL1) or (TPS1 and TPS2 and TPS3)

6. alpha,alpha-trehalase (r_0194)
   H2O + trehalose -> 2 D-glucose  (cytoplasm)
   Genes: NTH1

7. exo-1,3-beta-glucan glucohydrase (r_0370)
   (1->3)-beta-D-glucan + H2O -> D-glucose  (cytoplasm)
   Genes: EXG2 or BGL2 or EXG1 or DSE4 or SPR1

8. glycogen (starch) synthase (r_0510)
   UDP-D-glucose -> glycogen + H+ + UDP  (cytoplasm)
   Genes: (GSY1 and GLG2) or (GSY1 and GLG1) or (GLG2 and GSY2) or (GLG1 and GSY2)
   Note: MetaNetX ID curated (PR #220) | model.S(610,399) curated (PR #222)

9. glucan 1,4-alpha-glucosidase (r_0463)
   glycogen + H2O -> D-glucose  (cytoplasm)
   Genes: GDB1

10. alpha-glucosidase (r_4378)
   H2O + 6-O-alpha-D-glucopyranosyl-D-fructofuranose -> D-fructose + D-glucose  (cytoplasm)

Genes: RHO1, FKS1, GSC2, FKS3, SKN1, KRE6, ATH1, NTH2, NTH1, TPS1, TPS2, TSL1, TPS3, EXG2, BGL2, EXG1, DSE4, SPR1, GDB1, GSY1, GLG2, GLG1, GSY2